Amino sugar and nucleotide sugar metabolism in Saccharomyces cerevisiae S288C
Subsystem of Model Exported from COBRA Toolbox (hongzhonglu/yeast_GEM_multi_omics_analysis), a genome-scale metabolic model of Saccharomyces cerevisiae S288C. It holds 6 reactions and 7 genes.

1. chitin synthase
   UDP-N-acetyl-alpha-D-glucosamine → chitin + H+ + UDP  (cytoplasm)
   Genes: CHS3 or CHS2 or CHS1

2. phosphoacetylglucosamine mutase
   N-acetyl-D-glucosamine 6-phosphate ⇌ N-acetyl-alpha-D-glucosamine 1-phosphate  (cytoplasm)
   Genes: PCM1

3. phosphoglucosamine mutase
   alpha-D-glucosamine 1-phosphate ⇌ alpha-D-glucosamine 6-phosphate  (cytoplasm)
   Genes: PCM1

4. glucosamine-6-phosphate deaminase
   alpha-D-glucosamine 6-phosphate + H2O → ammonium + D-fructose 6-phosphate  (cytoplasm)

5. NADH:ferricytochrome-b5 oxidoreductase
   NADH + 2 Ferricytochrome b5 ⇌ H+ + NAD + 2 Ferrocytochrome b5  (cytoplasm)
   Genes: CBR1 or PGA3
   Note: added after new annotation (PR #142)

6. NADH-cytochrome b5 reductase 1 (EC 1.6.2.2) (Microsomal cytochrome b reductase) (P35)
   NADH + 2 Ferricytochrome b5 ⇌ H+ + NAD + 2 Ferrocytochrome b5  (cytoplasm)
   Genes: CBR1 or MCR1 or PGA3
   Note: added after new annotation (PR #142)